One subsystem of AGORA2 Staphylococcus aureus M0001, a genome-scale metabolic model of Staphylococcus aureus M0001, version 2.01: 192 reactions and 146 genes (part 1 of 2).

reaction | equation | compartment | EC | gene rule | PMID
2-Oxobutanoate transport via proton symport, reversible | 2-Oxobutanoate [extracellular space] + H+ [extracellular space] ⇌ 2-Oxobutanoate [cytosol] + H+ [cytosol] | several | - | - | -
Acetaldehyde Reversible Transport | Acetaldehyde [extracellular space] ⇌ Acetaldehyde [cytosol] | several | - | - | -
N-Acetyl-D-glucosamine transport via PEP:Pyr PTS | N-acetyl-D-glucosamine [extracellular space] + Phosphoenolpyruvate [cytosol] → N-acetyl-D-glucosamine 6-phosphate(2-) [cytosol] + Pyruvate [cytosol] | several | 2.7.1.69 | (SWC_RS16170 or SWC_RS10250) and SWC_RS07100 and unknown gene and (SWC_RS10250 or SWC_RS16170) | -
N-acetylneuraminic acid uptake via ABC transporter | N-acetylneuraminate [extracellular space] + ATP [cytosol] + H2O [cytosol] → N-acetylneuraminate [cytosol] + ADP [cytosol] + H+ [cytosol] + phosphate [cytosol] | several | - | - | -
R acetoin diffusion | (R)-Acetoin [extracellular space] ⇌ (R)-Acetoin [cytosol] | several | - | - | -
acetate transporter | Acetate [extracellular space] ⇌ Acetate [cytosol] | several | - | - | -
Adenosine Transport Cnt3 | Adenosine [extracellular space] + H+ [extracellular space] ⇌ Adenosine [cytosol] + H+ [cytosol] | several | - | SWC_RS04185 | -
2-oxoglutarate reversible transport via symport | 2-Oxoglutarate [extracellular space] + H+ [extracellular space] ⇌ 2-Oxoglutarate [cytosol] + H+ [cytosol] | several | - | SWC_RS14825 | -
L-alanyl-L-aspartate transport via ABC system | L-alanyl-L-aspartate [extracellular space] + ATP [cytosol] + H2O [cytosol] → ADP [cytosol] + L-alanyl-L-aspartate [cytosol] + H+ [cytosol] + phosphate [cytosol] | several | - | (SWC_RS06640 or SWC_RS06660) or (SWC_RS06670 or SWC_RS06630) or (SWC_RS06655 or SWC_RS06635) or SWC_RS13710 or (SWC_RS16030 or SWC_RS06650 or SWC_RS06645) | -
L-alanyl-L-glutamine transport via ABC system | L-alanyl-L-glutamine [extracellular space] + ATP [cytosol] + H2O [cytosol] → ADP [cytosol] + L-alanyl-L-glutamine [cytosol] + H+ [cytosol] + phosphate [cytosol] | several | - | (SWC_RS06640 or SWC_RS06660) or (SWC_RS06670 or SWC_RS06630) or (SWC_RS06635 or SWC_RS06655) or SWC_RS13710 or (SWC_RS16030 or SWC_RS06645 or SWC_RS06650) | -
L-alanyl-L-glutamate transport via ABC system | L-alanyl-L-glutamate [extracellular space] + ATP [cytosol] + H2O [cytosol] → ADP [cytosol] + L-alanyl-L-glutamate [cytosol] + H+ [cytosol] + phosphate [cytosol] | several | - | (SWC_RS06660 or SWC_RS06640) or (SWC_RS06670 or SWC_RS06630) or (SWC_RS06655 or SWC_RS06635) or SWC_RS13710 or (SWC_RS06645 or SWC_RS16030 or SWC_RS06650) | -
L-alanylglycine transport via ABC system | L-alanylglycine [extracellular space] + ATP [cytosol] + H2O [cytosol] → ADP [cytosol] + L-alanylglycine [cytosol] + H+ [cytosol] + phosphate [cytosol] | several | - | (SWC_RS06660 or SWC_RS06640) or (SWC_RS06670 or SWC_RS06630) or (SWC_RS06635 or SWC_RS06655) or SWC_RS13710 or (SWC_RS06645 or SWC_RS16030 or SWC_RS06650) | -
L-alanyl-L-histidine transport via ABC system | L-alanyl-L-histidine [extracellular space] + ATP [cytosol] + H2O [cytosol] → ADP [cytosol] + L-alanyl-L-histidine [cytosol] + H+ [cytosol] + phosphate [cytosol] | several | - | (SWC_RS06660 or SWC_RS06640) or (SWC_RS06670 or SWC_RS06630) or (SWC_RS06635 or SWC_RS06655) or SWC_RS13710 or (SWC_RS16030 or SWC_RS06645 or SWC_RS06650) | -
L-alanyl-L-leucine transport via ABC system | L-alanyl-L-leucine [extracellular space] + ATP [cytosol] + H2O [cytosol] → ADP [cytosol] + L-alanyl-L-leucine [cytosol] + H+ [cytosol] + phosphate [cytosol] | several | - | (SWC_RS06640 or SWC_RS06660) or (SWC_RS06630 or SWC_RS06670) or (SWC_RS06655 or SWC_RS06635) or SWC_RS13710 or (SWC_RS06650 or SWC_RS16030 or SWC_RS06645) | -
Transport of Alanine via Pat4 | L-alanine [extracellular space] ⇌ L-alanine [cytosol] | several | - | 1157004.3.375.peg or 1157004.3.2349.peg | -
L-alanyl-L-threonine transport via ABC system | L-alanyl-L-threonine [extracellular space] + ATP [cytosol] + H2O [cytosol] → ADP [cytosol] + L-alanyl-L-threonine [cytosol] + H+ [cytosol] + phosphate [cytosol] | several | - | (SWC_RS06640 or SWC_RS06660) or (SWC_RS06670 or SWC_RS06630) or (SWC_RS06635 or SWC_RS06655) or SWC_RS13710 or (SWC_RS16030 or SWC_RS06645 or SWC_RS06650) | -
L-alanine transport in via proton symport | L-alanine [extracellular space] + H+ [extracellular space] → L-alanine [cytosol] + H+ [cytosol] | several | - | SWC_RS08465 | -
Alanine-Sodium Symporter | L-alanine [extracellular space] + Sodium [extracellular space] → L-alanine [cytosol] + Sodium [cytosol] | several | - | SWC_RS06755 | -
arbutin transport via PEP:Pyr PTS | Arbutin [extracellular space] + Phosphoenolpyruvate [cytosol] → Arbutin 6-phosphate [cytosol] + Pyruvate [cytosol] | several | - | SWC_RS07100 and unknown genes | -
L-arabinose transport via ABC system | L-arabinose [extracellular space] + ATP [cytosol] + H2O [cytosol] → ADP [cytosol] + L-arabinose [cytosol] + H+ [cytosol] + phosphate [cytosol] | several | 3.6.3.17 | SWC_RS15915 | -
L-arginine transport via ABC system | L-arginine [extracellular space] + ATP [cytosol] + H2O [cytosol] → ADP [cytosol] + L-arginine [cytosol] + H+ [cytosol] + phosphate [cytosol] | several | 3.6.3.21 | 1157004.3.2506_30.peg | -
Y+Lat2 Utilized Transport | L-arginine [extracellular space] + Ornithine [cytosol] ⇌ L-arginine [cytosol] + Ornithine [extracellular space] | several | - | 1157004.3.1819.peg or 1157004.3.565.peg or 1157004.3.707.peg | -
arsenobetaine transport in via ABC system | Arsenobetaine [extracellular space] + ATP [cytosol] + H2O [cytosol] → ADP [cytosol] + Arsenobetaine [cytosol] + H+ [cytosol] + phosphate [cytosol] | several | - | unknown gene and SWC_RS05175 and unknown gene | -
arsenobetaine transport in via proton symport | Arsenobetaine [extracellular space] + H+ [extracellular space] ⇌ Arsenobetaine [cytosol] + H+ [cytosol] | several | - | SWC_RS08425 or SWC_RS12350 | -
arsenite transport via diffusion | arsenite [extracellular space] ⇌ arsenite [cytosol] | several | - | SWC_RS10475 | -
Arsenate transport via permease | arsenate [extracellular space] ⇌ arsenate [cytosol] | several | - | SWC_RS10475 | -
L-aspartate reversible transport via proton symport | L-aspartate [extracellular space] + H+ [extracellular space] ⇌ L-aspartate [cytosol] + H+ [cytosol] | several | - | SWC_RS13300 | -
Biotin transport via ABC system | ATP [cytosol] + Biotin [extracellular space] + H2O [cytosol] → ADP [cytosol] + Biotin [cytosol] + H+ [cytosol] + phosphate [cytosol] | several | - | - | -
Benzamide transport via proton symport | Benzamide [extracellular space] + H+ [extracellular space] ⇌ Benzamide [cytosol] + H+ [cytosol] | several | - | - | -
beta-glucuronidase reaction product export Benzoate | benzoate [cytosol] → benzoate [extracellular space] | several | - | - | -
Calcium transport via proton antiport, irreversible | calcium(2+) [extracellular space] + H+ [cytosol] → calcium(2+) [cytosol] + H+ [extracellular space] | several | - | - | -
cadmium transport out via ABC system | ATP [cytosol] + Cadmium [cytosol] + H2O [cytosol] → ADP [cytosol] + Cadmium [extracellular space] + H+ [cytosol] + phosphate [cytosol] | several | 3.6.3.3, 3.6.3.46 | SWC_RS14150 | -
L-cysteinylglycine transport via ABC system | ATP [cytosol] + L-cysteinylglycine [extracellular space] + H2O [cytosol] → ADP [cytosol] + L-cysteinylglycine [cytosol] + H+ [cytosol] + phosphate [cytosol] | several | - | (SWC_RS06640 or SWC_RS06660) or (SWC_RS06670 or SWC_RS06630) or (SWC_RS06635 or SWC_RS06655) or SWC_RS13710 or (SWC_RS16030 or SWC_RS06650 or SWC_RS06645) | -
choline transport via ABC system | ATP [cytosol] + Choline [extracellular space] + H2O [cytosol] → ADP [cytosol] + Choline [cytosol] + H+ [cytosol] + phosphate [cytosol] | several | - | (SWC_RS13605 and SWC_RS13610 and SWC_RS13615 and SWC_RS13620) or SWC_RS05180 | -
choline transport via proton symport, reversible | Choline [extracellular space] + H+ [extracellular space] ⇌ Choline [cytosol] + H+ [cytosol] | several | - | SWC_RS14430 | -
Choline ABC transport | ATP [cytosol] + Choline sulfate [extracellular space] + H2O [cytosol] → ADP [cytosol] + Choline sulfate [cytosol] + H+ [cytosol] + phosphate [cytosol] | several | - | SWC_RS13610 and SWC_RS13615 and SWC_RS13620 and SWC_RS13605 | -
CO2 Transporter via Diffusion | CO2 [extracellular space] ⇌ CO2 [cytosol] | several | - | - | -
cobalt transport in/out via permease (no H+) | Co2+ [cytosol] ⇌ Co2+ [extracellular space] | several | - | SWC_RS13120 or SWC_RS13270 | -
L-carnitine transport via ABC system | ATP [cytosol] + L-Carnitine [extracellular space] + H2O [cytosol] → ADP [cytosol] + L-Carnitine [cytosol] + H+ [cytosol] + phosphate [cytosol] | several | - | SWC_RS13620 and SWC_RS13615 and SWC_RS13610 and SWC_RS13605 | -
Crotono-betaine ABC transport | ATP [cytosol] + crotonobetaine [extracellular space] + H2O [cytosol] → ADP [cytosol] + crotonobetaine [cytosol] + H+ [cytosol] + phosphate [cytosol] | several | - | SWC_RS05175 and unknown genes | -
L-cysteine transport via ABC system | ATP [cytosol] + L-cysteine [extracellular space] + H2O [cytosol] → ADP [cytosol] + L-cysteine [cytosol] + H+ [cytosol] + phosphate [cytosol] | several | 3.6.3.21 | SWC_RS13450 | -
cytidine transport in via proton symport | Cytidine [extracellular space] + H+ [extracellular space] → Cytidine [cytosol] + H+ [cytosol] | several | - | SWC_RS04185 | -
Cytidine Transport in via Sodium Symport | Cytidine [extracellular space] + Sodium [extracellular space] → Cytidine [cytosol] + Sodium [cytosol] | several | - | SWC_RS16395 | -
diacetyl transport out via proton antiport | Diacetyl [cytosol] + H+ [extracellular space] → Diacetyl [extracellular space] + H+ [cytosol] | several | - | - | -
deoxyadenosine transport in via proton symport reversible | 2-deoxyadenosine [extracellular space] + H+ [extracellular space] ⇌ 2-deoxyadenosine [cytosol] + H+ [cytosol] | several | - | unknown gene and SWC_RS04185 | -
D-Alanine Transport via Proton Symport | D-alanine [extracellular space] + H+ [extracellular space] ⇌ D-alanine [cytosol] + H+ [cytosol] | several | - | (SWC_RS13570 or SWC_RS10105) or SWC_RS08465 or ((SWC_RS13570 or SWC_RS10105) and unknown gene) | -
deoxycytidine transport in via proton symport reversible | Deoxycytidine [extracellular space] + H+ [extracellular space] ⇌ Deoxycytidine [cytosol] + H+ [cytosol] | several | - | SWC_RS04185 | -
Gemcitabine (2,2-difluorodeoxycytidine) Purine nucleoside ABC transporter | ATP [cytosol] + Gemcitabine [extracellular space] + H2O [cytosol] → ADP [cytosol] + Gemcitabine [cytosol] + H+ [cytosol] + phosphate [cytosol] | several | - | - | -
2,2-Difluorodeoxyuridine export | 2,2-Difluorodeoxyuridine [cytosol] → 2,2-Difluorodeoxyuridine [extracellular space] | several | - | - | -
deoxyguanosine transport in via proton symport | Deoxyguanosine [extracellular space] + H+ [extracellular space] → Deoxyguanosine [cytosol] + H+ [cytosol] | several | - | SWC_RS04185 | -
deoxyinosine transport in via proton symport | Deoxyinosine [extracellular space] + H+ [extracellular space] → Deoxyinosine [cytosol] + H+ [cytosol] | several | - | SWC_RS04185 | -
Deoxyribose transport via ABC system | ATP [cytosol] + 2-deoxy-D-ribose [extracellular space] + H2O [cytosol] → ADP [cytosol] + 2-deoxy-D-ribose [cytosol] + H+ [cytosol] + phosphate [cytosol] | several | - | unknown gene and SWC_RS16190 and unknown genes | -
d_Serine transport via proton symport | H+ [extracellular space] + D-serine [extracellular space] ⇌ H+ [cytosol] + D-serine [cytosol] | several | - | SWC_RS13570 or SWC_RS10105 | -
deoxyuridine transport in via proton symport | Deoxyuridine [extracellular space] + H+ [extracellular space] → Deoxyuridine [cytosol] + H+ [cytosol] | several | - | SWC_RS04185 | -
D-Lactate Transport via Proton Symport | H+ [extracellular space] + D-lactate [extracellular space] ⇌ H+ [cytosol] + D-lactate [cytosol] | several | - | - | -
ethanol reversible transport via proton symport | Ethanol [extracellular space] + H+ [extracellular space] ⇌ Ethanol [cytosol] + H+ [cytosol] | several | - | - | -
Fucose 1-phosphate transport via phosphate antiport | L-Fucose 1-phosphate [extracellular space] + 2 phosphate [cytosol] ⇌ L-Fucose 1-phosphate [cytosol] + 2 phosphate [extracellular space] | several | - | SWC_RS15955 | -
iron (II) transport via ABC system | ATP [cytosol] + Fe2+ [extracellular space] + H2O [cytosol] → ADP [cytosol] + Fe2+ [cytosol] + H+ [cytosol] + phosphate [cytosol] | several | - | SWC_RS14275 or SWC_RS14115 | -
iron (III) transport via ABC system | ATP [cytosol] + Fe3+ [extracellular space] + H2O [cytosol] → ADP [cytosol] + Fe3+ [cytosol] + H+ [cytosol] + phosphate [cytosol] | several | 3.6.3.30 | - | -
iron III transport | Fe3+ [extracellular space] → Fe3+ [cytosol] | several | - | SWC_RS16540 and SWC_RS16545 | -
Ferrichrome transport via ABC module | ATP [cytosol] + Ferrichrome [extracellular space] + H2O [cytosol] → ADP [cytosol] + Ferrichrome [cytosol] + H+ [cytosol] + phosphate [cytosol] | several | - | (SWC_RS05245 and SWC_RS05240 and (SWC_RS05235 or SWC_RS05230)) or unknown genes and SWC_RS04810) or (SWC_RS12305 and SWC_RS12300) or (SWC_RS15430 or SWC_RS06875 or SWC_RS12310) | -
iron (III) dicitrate transport via ABC system | ATP [cytosol] + 2 Citrate [extracellular space] + Fe3+ [extracellular space] + H2O [cytosol] → ADP [cytosol] + 2 Citrate [cytosol] + Fe3+ [cytosol] + H+ [cytosol] + phosphate [cytosol] | several | - | SWC_RS04625 | -
Folate Transport by ABCa11 | ATP [cytosol] + Folate [cytosol] + H2O [cytosol] → ADP [cytosol] + Folate [extracellular space] + H+ [cytosol] + phosphate [cytosol] | several | - | 1157004.3.161_27.peg | -
formate transport in via proton symport | Formate [extracellular space] + H+ [extracellular space] ⇌ Formate [cytosol] + H+ [cytosol] | several | - | SWC_RS13395 or SWC_RS16360 | -
D-fructose transport via PEP:Pyr PTS | D-Fructose [extracellular space] + Phosphoenolpyruvate [cytosol] → D-Fructose 1-phosphate [cytosol] + Pyruvate [cytosol] | several | - | SWC_RS05070 and SWC_RS05070 and SWC_RS05070 and SWC_RS07100 and unknown gene | -
Glucose-6-phosphate transport via phosphate antiport | D-Glucose 6-phosphate [extracellular space] + 2 phosphate [cytosol] → D-Glucose 6-phosphate [cytosol] + 2 phosphate [extracellular space] | several | - | SWC_RS15955 | -
Galactitol transport via PEP:Pyr PTS | galactitol [extracellular space] + Phosphoenolpyruvate [cytosol] → Galactitol 1-phosphate [cytosol] + Pyruvate [cytosol] | several | - | SWC_RS16080 and unknown gene and SWC_RS07100 and SWC_RS16070 and SWC_RS16075 | -
D-galactose transport via ABC system | ATP [cytosol] + D-Galactose [extracellular space] + H2O [cytosol] → ADP [cytosol] + D-Galactose [cytosol] + H+ [cytosol] + phosphate [cytosol] | several | 3.6.3.17 | - | -
D-glucosamine transport via PEP:Pyr PTS | D-Glucosamine [extracellular space] + Phosphoenolpyruvate [cytosol] → D-Glucosamine 6-phosphate [cytosol] + Pyruvate [cytosol] | several | - | SWC_RS07100 and unknown gene | -
gbbtn[c] ABC transport | ATP [cytosol] + gamma-butyrobetaine [extracellular space] + H2O [cytosol] → ADP [cytosol] + gamma-butyrobetaine [cytosol] + H+ [cytosol] + phosphate [cytosol] | several | - | SWC_RS05175 and unknown genes | -
Glycoaldehydye reversible transport | glycolaldehyde [extracellular space] ⇌ glycolaldehyde [cytosol] | several | - | - | -
D-gluconate transport via proton symport, reversible | D-gluconate [extracellular space] + H+ [extracellular space] ⇌ D-gluconate [cytosol] + H+ [cytosol] | several | - | SWC_RS13885 | -
D-glucose transport via ABC system | ATP [cytosol] + D-glucose [extracellular space] + H2O [cytosol] → ADP [cytosol] + D-glucose [cytosol] + H+ [cytosol] + phosphate [cytosol] | several | 3.6.3.17 | SWC_RS15915 | -
D-glucose transport via PEP:Pyr PTS | D-glucose [extracellular space] + Phosphoenolpyruvate [cytosol] → D-Glucose 6-phosphate [cytosol] + Pyruvate [cytosol] | several | - | ((SWC_RS15795 or SWC_RS14055) and (SWC_RS14055 or SWC_RS15795 or SWC_RS08785) and (SWC_RS15795 or SWC_RS14055)) or ((SWC_RS14055 or SWC_RS08785 or SWC_RS15795) and (SWC_RS14055 or SWC_RS15795) and unknown gene and SWC_RS07100 and (SWC_RS14055 or SWC_RS15795)) or (SWC_RS16055 and SWC_RS16055) | -
L-glutamine transport via ABC system | ATP [cytosol] + L-glutamine [extracellular space] + H2O [cytosol] → ADP [cytosol] + L-glutamine [cytosol] + H+ [cytosol] + phosphate [cytosol] | several | 3.6.3.21 | 1157004.3.2505_24.peg | -
L-glutamate transport via ABC system | ATP [cytosol] + L-glutamate [extracellular space] + H2O [cytosol] → ADP [cytosol] + L-glutamate [cytosol] + H+ [cytosol] + phosphate [cytosol] | several | 3.6.3.21 | SWC_RS10920 | -
L-glutamate transport via proton symport, reversible | L-glutamate [extracellular space] + H+ [extracellular space] ⇌ L-glutamate [cytosol] + H+ [cytosol] | several | - | SWC_RS13300 | -
Glycyl-L-asparagine transport via ABC system | ATP [cytosol] + Glycyl-L-asparagine [extracellular space] + H2O [cytosol] → ADP [cytosol] + Glycyl-L-asparagine [cytosol] + H+ [cytosol] + phosphate [cytosol] | several | - | (SWC_RS06640 or SWC_RS06660) or (SWC_RS06630 or SWC_RS06670) or (SWC_RS06655 or SWC_RS06635) or SWC_RS13710 or (SWC_RS16030 or SWC_RS06645 or SWC_RS06650) | -
Glycyl-L-aspartate transport via ABC system | ATP [cytosol] + Glycyl-L-aspartate [extracellular space] + H2O [cytosol] → ADP [cytosol] + Glycyl-L-aspartate [cytosol] + H+ [cytosol] + phosphate [cytosol] | several | - | (SWC_RS06640 or SWC_RS06660) or (SWC_RS06630 or SWC_RS06670) or (SWC_RS06655 or SWC_RS06635) or SWC_RS13710 or (SWC_RS16030 or SWC_RS06650 or SWC_RS06645) | -
Glycine betaine transport via ABC system | ATP [cytosol] + glycine betaine [extracellular space] + H2O [cytosol] → ADP [cytosol] + glycine betaine [cytosol] + H+ [cytosol] + phosphate [cytosol] | several | - | (unknown gene and SWC_RS05175 and unknown gene) or SWC_RS05175 | -
Glycine betaine transport via proton symport, reversible | glycine betaine [extracellular space] + H+ [extracellular space] ⇌ glycine betaine [cytosol] + H+ [cytosol] | several | - | SWC_RS12350 or SWC_RS08425 | -
glycerol-3-phosphate transport in via proton symport irreversible | Glycerol 3-phosphate [extracellular space] + H+ [extracellular space] → Glycerol 3-phosphate [cytosol] + H+ [cytosol] | several | - | SWC_RS16510 | -
Gly-Cys ABC transporter | ATP [cytosol] + Gly-Cys [extracellular space] + H2O [cytosol] → ADP [cytosol] + Gly-Cys [cytosol] + H+ [cytosol] + phosphate [cytosol] | several | - | (SWC_RS06640 or SWC_RS06660) or (SWC_RS06630 or SWC_RS06670) or (SWC_RS06635 or SWC_RS06655) or SWC_RS13710 or (SWC_RS06645 or SWC_RS16030 or SWC_RS06650) | -
Glycerol Transport via Channel | Glycerol [cytosol] ⇌ Glycerol [extracellular space] | several | - | SWC_RS08170 | -
Glycyl-L-glutamine transport via ABC system | ATP [cytosol] + Glycyl-L-glutamine [extracellular space] + H2O [cytosol] → ADP [cytosol] + Glycyl-L-glutamine [cytosol] + H+ [cytosol] + phosphate [cytosol] | several | - | (SWC_RS06640 or SWC_RS06660) or (SWC_RS06670 or SWC_RS06630) or (SWC_RS06655 or SWC_RS06635) or SWC_RS13710 or (SWC_RS16030 or SWC_RS06645 or SWC_RS06650) | -
Glycyl-L-glutamate transport via ABC system | ATP [cytosol] + Glycyl-L-glutamate [extracellular space] + H2O [cytosol] → ADP [cytosol] + Glycyl-L-glutamate [cytosol] + H+ [cytosol] + phosphate [cytosol] | several | - | (SWC_RS06640 or SWC_RS06660) or (SWC_RS06670 or SWC_RS06630) or (SWC_RS06655 or SWC_RS06635) or SWC_RS13710 or (SWC_RS06650 or SWC_RS16030 or SWC_RS06645) | -
Transport of Glycylleucine by the Apical Pept1 Amino Acid Transporters | Glycylleucine [extracellular space] + H+ [extracellular space] → Glycylleucine [cytosol] + H+ [cytosol] | several | - | (SWC_RS06660 or SWC_RS06640) or (SWC_RS06630 or SWC_RS06670) or (SWC_RS06655 or SWC_RS06635) or SWC_RS13710 or (SWC_RS16030 or SWC_RS06645 or SWC_RS06650) | -
Glycyl-L-methionine transport via ABC system | ATP [cytosol] + Glycyl-L-methionine [extracellular space] + H2O [cytosol] → ADP [cytosol] + Glycyl-L-methionine [cytosol] + H+ [cytosol] + phosphate [cytosol] | several | - | (SWC_RS06640 or SWC_RS06660) or (SWC_RS06630 or SWC_RS06670) or (SWC_RS06635 or SWC_RS06655) or SWC_RS13710 or (SWC_RS06645 or SWC_RS16030 or SWC_RS06650) | -
Glycyl-L-phenylalanine transport via ABC system | ATP [cytosol] + Glycylphenylalanine [extracellular space] + H2O [cytosol] → ADP [cytosol] + Glycylphenylalanine [cytosol] + H+ [cytosol] + phosphate [cytosol] | several | - | (SWC_RS06660 or SWC_RS06640) or (SWC_RS06670 or SWC_RS06630) or (SWC_RS06655 or SWC_RS06635) or SWC_RS13710 or (SWC_RS06645 or SWC_RS16030 or SWC_RS06650) | -

Subsystem: Transport, extracellular